iPC815 (BioModels BIOMD0000001082): Pentose phosphate pathway
Organism: an unnamed organism
14 reactions and 14 genes.
The model assigns no subsystems; reactions are grouped by the KEGG pathway of their KEGG reaction, so a group may be only a fragment of its pathway.

1. 2-dehydro-3-deoxygluconokinase, EC 2.7.1.45, 2.7.1.178
   2-Dehydro-3-deoxy-D-gluconate + ATP => 2-Dehydro-3-deoxy-D-gluconate 6-phosphate + ADP + H+  (cytosol)
   Genes: kdgK
   Rhea 14799, 14797; KEGG R01541; MetaNetX MNXR138209

2. 2-dehydro-3-deoxy-phosphogluconate aldolase, EC 4.1.2.14, 4.1.2.55
   2-Dehydro-3-deoxy-D-gluconate 6-phosphate => Glyceraldehyde 3-phosphate + Pyruvate  (cytosol)
   Genes: eda
   Rhea 17092, 17091; KEGG R05605; MetaNetX MNXR97897

3. Transaldolase, EC 2.2.1.2
   Glyceraldehyde 3-phosphate + Sedoheptulose 7-phosphate <=> D-Erythrose 4-phosphate + D-Fructose 6-phosphate  (cytosol)
   Genes: talB
   Rhea 17056, 17055; KEGG R01827; MetaNetX MNXR104715

4. Transketolase, EC 2.2.1.1
   D-Erythrose 4-phosphate + D-Xylulose 5-phosphate <=> D-Fructose 6-phosphate + Glyceraldehyde 3-phosphate  (cytosol)
   Genes: tktA
   Rhea 27627, 27628; KEGG R01830; MetaNetX MNXR104869

5. 2-dehydro-D-gluconate reductase (NADPH), EC 1.1.1.215
   2-Dehydro-D-gluconate + H+ + Nicotinamide adenine dinucleotide phosphate - reduced => D-Gluconate + Nicotinamide adenine dinucleotide phosphate  (cytosol)
   Genes: YPO4078
   Rhea 16656, 16655; KEGG R01739; MetaNetX MNXR94784

6. Gluconokinase, EC 2.7.1.12
   ATP + D-Gluconate => 6-Phospho-D-gluconate + ADP + H+  (cytosol)
   Genes: YPO3953
   Rhea 19434, 19436; KEGG R01737; MetaNetX MNXR100390

7. 6-phosphogluconate dehydratase, EC 4.2.1.12
   6-Phospho-D-gluconate => 2-Dehydro-3-deoxy-D-gluconate 6-phosphate + H2O  (cytosol)
   Genes: edd
   Rhea 17280, 17278; KEGG R02036; MetaNetX MNXR97898

8. Phosphogluconate dehydrogenase, EC 1.1.1.44, 1.1.1.351
   6-Phospho-D-gluconate + Nicotinamide adenine dinucleotide phosphate => CO2 + Nicotinamide adenine dinucleotide phosphate - reduced + D-Ribulose 5-phosphate  (cytosol)
   Genes: gnd
   Rhea 10116, 10117; KEGG R01528; MetaNetX MNXR100389

9. Ribulose 5-phosphate 3-epimerase, EC 5.1.3.1
   D-Ribulose 5-phosphate <=> D-Xylulose 5-phosphate  (cytosol)
   Genes: rpe
   Rhea 13677, 13680; KEGG R01529; MetaNetX MNXR104083

10. Glycerate kinase, EC 2.7.1.31, 2.7.1.165
   ATP + (R)-Glycerate => D-Glycerate 2-phosphate + ADP + H+  (cytosol)
   Genes: glxK
   Rhea 27380, 27378; KEGG R08572; MetaNetX MNXR100329

11. 6-phosphogluconolactonase, EC 3.1.1.31
   6-phospho-D-glucono-1,5-lactone + H2O => 6-Phospho-D-gluconate + H+  (cytosol)
   Genes: YPO1149
   Rhea 12559, 12556; KEGG R02035; MetaNetX MNXR102539

12. Phosphopentomutase 2 (deoxyribose), EC 5.4.2.7
   2-Deoxy-D-ribose 1-phosphate <=> 2-Deoxy-D-ribose 5-phosphate  (cytosol)
   Genes: deoB
   Rhea 25208, 27660; KEGG R02749; MetaNetX MNXR103116

13. Deoxyribose-phosphate aldolase, EC 4.1.2.4
   2-Deoxy-D-ribose 5-phosphate => Acetaldehyde + Glyceraldehyde 3-phosphate  (cytosol)
   Genes: deoC
   Rhea 12823, 12822; KEGG R01066; MetaNetX MNXR97787

14. Ribose-1,5-bisphosphokinase, EC 2.7.4.23
   ATP + D-Ribose 1,5-bisphosphate => ADP + 5-Phospho-alpha-D-ribose 1-diphosphate  (cytosol)
   Genes: phnN
   Rhea 20110, 20111; KEGG R06836; MetaNetX MNXR103407

Genes: kdgK, YPO4078, deoC, eda, edd, glxK, gnd, YPO3953, YPO1149, deoB, phnN, rpe, talB, tktA